Citric acid cycle in Bifidobacterium animalis lactis CNCM I-2494
Subsystem of AGORA 1.03 Bifidobacterium animalis lactis CNCM I-2494, a genome-scale metabolic model of Bifidobacterium animalis lactis CNCM I-2494. It holds 16 reactions and 7 genes.

reaction | equation | compartment | EC | gene rule | PMID
Aconitase | Citrate <-> Isocitrate | cytosol | 4.2.1.3 | 1042403.6.peg.1145 | -
aconitase (half-reaction B, Isocitrate hydro-lyase) | cis-Aconitate + H2O <-> Isocitrate | cytosol | 4.2.1.3 | 1042403.6.peg.1145 | -
Isocitrate Dehydrogenase (NADP) | Isocitrate + NADP+ -> 2-Oxoglutarate + CO2 + NADPH | cytosol | - | 1042403.6.peg.780 | -
aconitase (half-reaction A, Citrate hydro-lyase) | Citrate <-> cis-Aconitate + H2O | cytosol | 4.2.1.3 | 1042403.6.peg.1145 | -
Oxaloacetate synthase, reversible | Citrate + CoA + H+ <-> Acetyl-CoA + H2O + Oxaloacetate | cytosol | - | 1042403.6.peg.549 | -
Malate Dehydrogenase | (S)-malate(2-) + NAD+ <-> H+ + NADH + Oxaloacetate | cytosol | 1.1.1.299, 1.1.1.37 | - | -
phosphoenolpyruvate carboxykinase | ATP + Oxaloacetate -> ADP + CO2 + Phosphoenolpyruvate | cytosol | 4.1.1.49 | - | -
succinate dehyrdogenase | FADH2 + Ubiquinone-8 <-> FAD + Ubiquinol-8 | cytosol | - | 1042403.6.peg.1077 and 1042403.6.peg.1076 | -
fumarate reductase | Fumarate + Menaquinol 8 -> Menaquinone 8 + Succinate | cytosol | - | (1042403.6.peg.1077 and 1042403.6.peg.1076) or 1042403.6.peg.1076 | -
succinate dehydrogenase (irreversible) (menaquinone8) | Menaquinone 8 + Succinate -> Fumarate + Menaquinol 8 | cytosol | - | 1042403.6.peg.1076 and 1042403.6.peg.1077 | -
fumarate reductase | 2-Demethylmenaquinol 8 + Fumarate -> 2-Demethylmenaquinone 8 + Succinate | cytosol | 1.3.99.1 | (1042403.6.peg.1077 and 1042403.6.peg.1076) or 1042403.6.peg.1076 | -
succinate dehydrogenase | FAD + Succinate <-> FADH2 + Fumarate | cytosol | 1.3.5.1 | 1042403.6.peg.1077 and 1042403.6.peg.1076 | -
fumarate reductase | Fumarate + Ubiquinol-8 -> Ubiquinone-8 + Succinate | cytosol | - | - | -
succinate dehydrogenase (irreversible) | Ubiquinone-8 + Succinate -> Fumarate + Ubiquinol-8 | cytosol | - | (1042403.6.peg.1077 and 1042403.6.peg.1076) or 1042403.6.peg.1076 | -
Fumarase | Fumarate + H2O <-> (S)-malate(2-) | cytosol | 4.2.1.2 | - | -
succinyl-CoA synthetase (ADP-forming) | ATP + CoA + Succinate <-> ADP + phosphate + Succinyl-CoA | cytosol | 6.2.1.5 | 1042403.6.peg.826 and 1042403.6.peg.827 | -

Genes: 1042403.6.peg.1145, 1042403.6.peg.1077, 1042403.6.peg.1076, 1042403.6.peg.780, 1042403.6.peg.549, 1042403.6.peg.826, 1042403.6.peg.827